One subsystem of SRR9220375.asm1 (Gibbons-Lab/2021_microbiome_course_data), a genome-scale metabolic model of an organism or community that the file does not name: 3 reactions and 3 genes.
The model file names no subsystems; reactions are grouped by the subsystem or pathway that their identifiers have in BiGG, VMH, KEGG or MetaCyc, so a group may be only a fragment of its pathway.

1. 4 amino 5 hydroxymethyl 2 methylpyrimidine synthetase
   5-amino-1-(5-phospho-D-ribosyl)imidazole + 2 H+ -> 4-Amino-5-hydroxymethyl-2-methylpyrimidine + Glycolaldehyde + Phosphate  (cytosol)
   Genes: k141_1477_15 or k141_152_1
   MetaNetX MNXR95632

2. Thiazole synthesis from xylulose
   L-Cysteine + 1-deoxy-D-xylulose + Oxidized ferredoxin + L-Tyrosine -> 4-Hydroxy-benzyl alcohol + 4-Methyl-5-(2-hydroxyethyl)-thiazole + CO2 + Reduced ferredoxin + H2O + 2 H+ + Ammonium + Pyruvate  (cytosol)
   Genes: k141_1477_11
   MetaNetX MNXR104863

3. Thiaminase, EC 3.5.99.2
   H2O + Thiamin -> 4-Amino-5-hydroxymethyl-2-methylpyrimidine + 4-Methyl-5-(2-hydroxyethyl)-thiazole + H+  (cytosol)
   MetaNetX MNXR138876

Subsystem: Thiamine metabolism